Glyoxylate and dicarboxylate metabolism in Lactiplantibacillus plantarum
Subsystem of Lactobacillus plantarum strain ER (Tjmoutinho/Lactobacillus), a genome-scale metabolic model of Lactiplantibacillus plantarum. It holds 8 reactions and 8 genes.
The model file names no subsystems; reactions are grouped by the subsystem or pathway that their identifiers have in BiGG, VMH, KEGG or MetaCyc, so a group may be only a fragment of its pathway.

- NAD + Glycerate ⇌ NADH + H+ + Tartronate semialdehyde in the cytosol. (R)-Glycerate:NAD+ oxidoreductase (EC 1.1.1.60), encoded by 1590_._199_._peg_._2796 or 1590_._199_._peg_._2796.
- NADP + Glycerate ⇌ NADPH + H+ + Tartronate semialdehyde in the cytosol. (R)-Glycerate:NADP+ oxidoreductase (EC 1.1.1.60), encoded by 1590_._199_._peg_._2796 or 1590_._199_._peg_._2796.
- Tartrate → H2O + Oxaloacetate in the cytosol. (R,R)-tartrate hydro-lyase (oxaloacetate-forming) (EC 4.2.1.32), encoded by 1590_._199_._peg_._1172 or 1590_._199_._peg_._1173.
- NADP + Glycolate ⇌ NADPH + Glyoxalate + H+ in the cytosol. Glycolate:NADP+ oxidoreductase (EC 1.1.1.26, 1.1.1.79), encoded by 1590_._199_._peg_._908 and 1590_._199_._peg_._908.
- NAD + Glycolate ⇌ NADH + Glyoxalate + H+ in the cytosol. Glycolate:NAD+ oxidoreductase (EC 1.1.1.26, 1.1.1.29, 1.1.99.14), encoded by (1590_._199_._peg_._908 and 1590_._199_._peg_._908) or 1590_._199_._peg_._908.
- 4-Hydroxy-2-oxoglutarate ⇌ Pyruvate + Glyoxalate in the cytosol. 4-hydroxy-2-oxoglutarate glyoxylate-lyase (pyruvate-forming) (EC 4.1.3.16, 4.1.3.42), encoded by (1590_._199_._peg_._2501 and 1590_._199_._peg_._2501) or 1590_._199_._peg_._2501.
- NAD + Glycine + Tetrahydrofolate ⇌ NADH + CO2 + NH3 + 5-10-Methylenetetrahydrofolate in the cytosol. glycine synthase (EC 1.4.4.2, 1.8.1.4, 2.1.2.10), encoded by 1590_._199_._peg_._2625.
- H+ + Hydroxypyruvate ⇌ CO2 + Glycolaldehyde in the cytosol. hydroxypyruvate carboxy-lyase (glycolaldehyde-forming) (EC 4.1.1.40), encoded by 1590_._199_._peg_._2888 or 1590_._199_._peg_._3124.